Path2Models BMID000000141206: Reactions with no subsystem
Organism: Bacillus subtilis subsp. spizizenii (strain ATCC 23059 / NRRL B-14472 / W23)
25 reactions and 52 genes.

- AH2 + fumarate(2-) <=> succinate(2-) + an oxidized electron acceptor in the intracellular. succinate:acceptor oxidoreductase (EC 1.3.99.1), encoded by BSUW23_13790 or BSUW23_13795 or BSUW23_13800.
- H(+) + succinate(2-) + cystathionine <=> L-cysteine zwitterion + O-succinyl-L-homoserinate(1-) in the intracellular. R02508 (EC 2.5.1.48), encoded by BSUW23_06010.
- H(+) + thioredoxin + trioxidosulfanidosulfate(1-) + O-acetyl-L-serine zwitterion <=> thioredoxin disulfide + acetate + L-cysteine zwitterion + HSO(3)(-) in the intracellular. O3-acetyl-L-serine:thiosulfate 2-amino-2-carboxyethyltransferase (reducing, L-cysteine-forming) (EC 2.5.1.47, 2.5.1.49, 4.2.99.8), encoded by BSUW23_00375 or BSUW23_13185 or BSUW23_14525.
- citrate <=> acetate + oxaloacetate in the intracellular. citrate oxaloacetate-lyase (forming acetate from the pro-S carboxymethyl group of citrate) (EC 4.1.3.6), encoded by BSUW23_04765 or BSUW23_11935 or BSUW23_14165.
- 2 H2O + formaldehyde <=> methanol + hydrogen peroxide in the intracellular. methanol:hydrogen-peroxide oxidoreductase (EC 1.11.1.21, 1.11.1.6, 1.11.1.7), encoded by BSUW23_04445 or BSUW23_19155 or BSUW23_19370.
- H2O + cystathionine <=> homocysteine zwitterion + NH4(+) + pyruvate in the intracellular. Cystathionine L-homocysteine-lyase (deaminating) (EC 4.4.1.8), encoded by BSUW23_06015 or BSUW23_13180 or BSUW23_15300.
- pyruvate + 2-Hydroxyethyl-ThPP <=> H(+) + 2-acetyllactate + Thiamine diphosphate in the intracellular. 2-Acetolactate pyruvate-lyase (carboxylating) (EC 2.2.1.6), encoded by BSUW23_13720 or BSUW23_13725 or BSUW23_17700.
- CoA + pyruvate + NAD(+) <=> NADH(2-) + CO(2) + acetyl-CoA(4-) in the intracellular. pyruvate:NAD+ 2-oxidoreductase (CoA-acetylating) (EC 1.2.1.-, 1.2.1.51, 1.2.4.1, 1.8.1.4, 2.3.1.12), encoded by BSUW23_04090 or BSUW23_04095 or BSUW23_04100 or BSUW23_04105 or BSUW23_07500 or BSUW23_07505 or BSUW23_07510 or BSUW23_07515 or BSUW23_11895.
- acetyl-CoA(4-) + Carboxybiotin-carboxyl-carrier protein <=> malonyl-CoA(5-) + Holo-[carboxylase] in the intracellular. Acetyl-CoA:carbon-dioxide ligase (ADP-forming) (EC 6.4.1.2), encoded by BSUW23_09400 or BSUW23_09405 or BSUW23_12050 or BSUW23_12055 or BSUW23_14195 or BSUW23_14200.
- ATP + bicarbonate + Holo-[carboxylase] <=> Carboxybiotin-carboxyl-carrier protein + ADP + phosphate in the intracellular. biotin-carboxyl-carrier-protein:carbon-dioxide ligase (ADP-forming) (EC 6.3.4.14), encoded by BSUW23_09405 or BSUW23_12050 or BSUW23_09400 or BSUW23_12055 or BSUW23_14195 or BSUW23_14200.
- 5,6,7,8-tetrahydrosarcinapterin + acetyl-CoA(4-) <=> 5-methyltetrahydrosarcinapterin(4-) + CoA + carbon monoxide(1+) in the intracellular. Tetrahydrosarcinapterin + Acetyl-CoA <=> 5-Methyl-H4SPT + CoA + CO (EC 2.3.1.-), encoded by BSUW23_15845.
- H(+) + 3-methyl-2-oxobutanoate + Enzyme N6-(lipoyl)lysine <=> CO(2) + [Dihydrolipoyllysine-residue (2-methylpropanoyl)transferase] S-(2-methylpropanoyl)dihydrolipoyllysine in the intracellular. 3-methyl-2-oxobutanoate:[dihydrolipoyllysine-residue (2-methylpropanoyl)transferase] lipoyllysine 2-oxidoreductase (decarboxylating, acceptor-2-methylpropanoylating) (EC 1.2.4.4), encoded by BSUW23_11885 or BSUW23_11890.
- H(+) + (S)-3-methyl-2-oxovalerate + Enzyme N6-(lipoyl)lysine <=> CO(2) + [Dihydrolipoyllysine-residue (2-methylpropanoyl)transferase] S-(2-methylbutanoyl)dihydrolipoyllysine in the intracellular. (S)-3-Methyl-2-oxopentanoate:[dihydrolipoyllysine-residue (2-methylpropanoyl)transferase] lipoyllysine 2-oxidoreductase (decarboxylating, acceptor-2-methylpropanoylating) (EC 1.2.4.4), encoded by BSUW23_11885 or BSUW23_11890.
- H(+) + 4-methyl-2-oxopentanoate + Enzyme N6-(lipoyl)lysine <=> CO(2) + [Dihydrolipoyllysine-residue (2-methylpropanoyl)transferase] S-(3-methylbutanoyl)dihydrolipoyllysine in the intracellular. 4-methyl-2-oxopentanoate:[dihydrolipoyllysine-residue (2-methylpropanoyl)transferase] lipoyllysine 2-oxidoreductase (decarboxylating, acceptor-2-methylpropanoylating) (EC 1.2.4.4), encoded by BSUW23_11885 or BSUW23_11890.
- CoA + 2-oxoglutarate + NAD(+) <=> NADH(2-) + CO(2) + succinyl-CoA(5-) in the intracellular. 2-Oxoglutarate dehydrogenase complex (EC 1.2.1.52, 1.2.4.2, 1.8.1.4, 2.3.1.61), encoded by BSUW23_04105 or BSUW23_07515 or BSUW23_10345 or BSUW23_10350 or BSUW23_11895.
- 2 H(+) + 2-oxoglutarate + Enzyme N6-(lipoyl)lysine <=> CO(2) + [Dihydrolipoyllysine-residue succinyltransferase] S-succinyldihydrolipoyllysine in the intracellular. 2-oxoglutarate:[dihydrolipoyllysine-residue succinyltransferase]-lipoyllysine 2-oxidoreductase (decarboxylating, acceptor-succinylating) (EC 1.2.4.2), encoded by BSUW23_04105 or BSUW23_07515 or BSUW23_10345 or BSUW23_10350 or BSUW23_11895.
- H(+) + formate <=> CO(2) + H2 in the intracellular. R09094, encoded by BSUW23_06185 or BSUW23_13165.
- NAD(+) + (2R,3S)-3-isopropylmalate(2-) <=> NADH(2-) + CO(2) + 4-methyl-2-oxopentanoate in the intracellular. RXN-13158.c (EC 1.1.1.85), encoded by BSUW23_13705.
- H2O + prop-2-ynal + NAD(+) <=> 2 H(+) + NADH(2-) + propynoate in the intracellular. 2-Propyn-1-al:NAD+ oxidoreductase (EC 1.2.1.3), encoded by BSUW23_01265 or BSUW23_03745 or BSUW23_10320 or BSUW23_18755 or BSUW23_19900.
- 3 H(+) + 2 NADH(2-) + L-histidine zwitterion <=> L-histidinol(1+) + H2O + 2 NAD(+) in the intracellular. L-Histidinol:NAD+ oxidoreductase (EC 1.1.1.23), encoded by BSUW23_17110.
- isocitrate(3-) <=> citrate in the intracellular. citrate hydroxymutase (EC 4.2.1.3), encoded by BSUW23_09250.
- (2S)-2-isopropylmalate(2-) <=> (2R,3S)-3-isopropylmalate(2-) in the intracellular. 3-isopropylmalate dehydratase (EC 4.2.1.33), encoded by BSUW23_13700 or BSUW23_13695.
- glycine + L-tyrosine zwitterion + L-aspartate(1-) + L-lysinium(1+) + L-threonine zwitterion + L-isoleucine zwitterion + L-leucine zwitterion + L-valine zwitterion + L-argininium(1+) + L-asparagine zwitterion + glutamate(1-) + L-glutamine zwitterion + L-proline + L-histidine zwitterion + L-alanine zwitterion + L-serine + L-cysteine zwitterion + L-methionine zwitterion + L-phenylalanine + L-tryptophan zwitterion + AMP + GMP(3-) + CMP + UMP(2-) + dAMP + dGMP(2-) + dCMP(2-) + dTMP + glycogen + ATP => ADP + phosphate + biomass in the biomass. BIOMASS_REACTION, no gene assigned.
- 2-iminoacetate + C15815 + L-tyrosine zwitterion <=> 4-methyl-5-(2-phosphonatooxyethyl)thiazole(2-) in the intracellular. R07465, encoded by BSUW23_05910.
- 4-methyl-5-(2-phosphonatooxyethyl)thiazole(2-) <=> C15815 + 1-deoxy-D-xylulose 5-phosphate(2-) + L-tyrosine zwitterion in the intracellular. R07464, encoded by BSUW23_05910.

Genes: BSUW23_13790, BSUW23_13795, BSUW23_13800, BSUW23_09405, BSUW23_12050, BSUW23_09400, BSUW23_12055, BSUW23_14195, BSUW23_14200, BSUW23_00375, BSUW23_13185, BSUW23_14525, BSUW23_01265, BSUW23_03745, BSUW23_10320, BSUW23_18755, BSUW23_19900, BSUW23_13720, BSUW23_13725, BSUW23_17700, BSUW23_04445, BSUW23_19155, BSUW23_19370, BSUW23_05910, BSUW23_06010, BSUW23_06015, BSUW23_13180, BSUW23_15300, BSUW23_11885, BSUW23_11890, BSUW23_09250, BSUW23_04090, BSUW23_04095, BSUW23_04100, BSUW23_04105, BSUW23_07500, BSUW23_07505, BSUW23_07510, BSUW23_07515, BSUW23_11895, BSUW23_10345, BSUW23_10350, BSUW23_04765, BSUW23_11935, BSUW23_14165, BSUW23_15845, BSUW23_06185, BSUW23_13165, BSUW23_13705, BSUW23_13700, BSUW23_13695, BSUW23_17110